Pathway: Carbon fixation in photosynthetic organisms - Neisseria meningitidis alpha710 (serogroup B)
KEGG pathway nmp00710
Organism: Neisseria meningitidis alpha710 (serogroup B) (Prokaryotes > Bacteria > Betaproteobacteria > Neisseria)
The steps and any description are KEGG's general ones. This genome's genes are matched to them by orthology.
Class: Metabolism > Energy metabolism

## Reactions
  3-Phospho-D-glycerate => 3-Phospho-D-glyceroyl phosphate. ATP + 3-Phospho-D-glycerate <=> ADP + 3-Phospho-D-glyceroyl phosphate (R01512, EC 2.7.2.3). Catalysed by phosphoglycerate kinase: NMBB_0011.
  3-Phospho-D-glyceroyl phosphate => D-Glyceraldehyde 3-phosphate. D-Glyceraldehyde 3-phosphate + Orthophosphate + NAD+ <=> 3-Phospho-D-glyceroyl phosphate + NADH + H+ (R01061, EC 1.2.1.12). Catalysed by glyceraldehyde 3-phosphate dehydrogenase (phosphorylating): NMBB_0219, gapA-2 (NMBB_2459).

## Compounds on the reference map, across all species
H2O; CO2; Pyruvate; Oxaloacetate; L-Alanine; L-Aspartate; Phosphoenolpyruvate; D-Fructose 6-phosphate; Glycerone phosphate; D-Ribose 5-phosphate; D-Glyceraldehyde 3-phosphate; (S)-Malate; 3-Phospho-D-glycerate; D-Ribulose 5-phosphate; D-Xylulose 5-phosphate; 3-Phospho-D-glyceroyl phosphate; D-Erythrose 4-phosphate; D-Fructose 1,6-bisphosphate; Sedoheptulose 1,7-bisphosphate; D-Ribulose 1,5-bisphosphate; Sedoheptulose 7-phosphate

## Related pathways
  Glycolysis / Gluconeogenesis; Phenylalanine, tyrosine and tryptophan biosynthesis; Glyoxylate and dicarboxylate metabolism; Other carbon fixation pathways
